glucosinolate biosynthesis from dihomomethionine in an organism or community that the file does not name
Subsystem of filtered-Reactions.tbl (DriesClose/Validation-PaRMMoSaHN), a genome-scale metabolic model of an organism or community that the file does not name. It holds 7 reactions and 2 genes.

1. L-Cysteine hydrogen-sulfide-lyase (deaminating; pyruvate-forming) (rxn00566_c0), EC 4.4.1.1, 4.2.1.15
   H2O + L-Cysteine -> Pyruvate + H+ + NH3 + H2S  (cytosol)
   Genes: OCPOBL_12685 or OCPOBL_19715
   KEGG R00782; MetaNetX MNXR96994

2. L-Cystine L-Cysteine-lyase (deaminating) (rxn01735_c0), EC 4.4.1.1, 4.2.1.15
   H2O + L-Cystine <-> Pyruvate + NH3 + Thiocysteine  (cytosol)
   Genes: OCPOBL_12685 or OCPOBL_19715
   KEGG R02408; MetaNetX MNXR96943

3. Cystathionine L-homocysteine-lyase (deaminating) (rxn00950_c0), EC 4.4.1.13, 4.4.1.6, 4.4.1.8
   H2O + Cystathionine -> Pyruvate + NH3 + Homocysteine  (cytosol)
   Genes: OCPOBL_12685

4. Selenocystathionine L-homocysteine-lyase (deaminating) (rxn03379_c0), EC 4.4.1.13, 4.4.1.6, 4.4.1.8
   H2O + Selenocystathionine -> Pyruvate + NH3 + Selenohomocysteine  (cytosol)
   Genes: OCPOBL_12685
   KEGG R04941; MetaNetX MNXR104316

5. S-Alkyl-L-cysteine alkylthiol-lyase (deaminating) (rxn06282_c0), EC 4.4.1.13, 4.4.1.6, 4.4.1.8
   H+ + H2O + S-Alkyl-L-cysteine -> Pyruvate + NH3 + Alkyl thiol  (cytosol)
   Genes: OCPOBL_12685
   KEGG R02953; MetaNetX MNXR107849

6. RS-CH2-CH(NH3+)COO- thiol-lyase (deaminating) (rxn06404_c0), EC 4.4.1.13, 4.4.1.6, 4.4.1.8
   H+ + H2O + S-Aryl-L-cysteine -> Pyruvate + NH3 + RSH  (cytosol)
   Genes: OCPOBL_12685
   KEGG R03528; MetaNetX MNXR108231

7. L-cystathionine L-homocysteine-lyase (deaminating; pyruvate-forming) (rxn15166_c0), EC 4.4.1.13, 4.4.1.6, 4.4.1.8
   H2O + (2R)-2-azaniumyl-4-{[(2R)-2-azaniumyl-2-carboxylatoethyl]sulfanyl}butanoate -> Pyruvate + NH3 + Homocysteine  (cytosol)
   Genes: OCPOBL_12685